A KEGG organism pathway
Organism: Synechococcus sp. CBW1002 (Prokaryotes > Bacteria > Cyanobacteriota > Synechococcus)
Genes are placed on KEGG's reference pathway by orthology. The organism may not use every step.
Only part of this genome's gene assignments is listed here. (part 3 of 3)

Further reactions
- L-Threonine <=> 2-Oxobutanoate. L-Threonine <=> 2-Oxobutanoate + Ammonia (R00996, EC 4.3.1.19). Catalysed by threonine dehydratase: ilvA (H8F24_16530).
- L-Serine <=> O-Acetyl-L-serine. L-Serine + Acetyl-CoA <=> O-Acetyl-L-serine + CoA (R00586, EC 2.3.1.30). Catalysed by serine O-acetyltransferase: cysE (H8F24_06410).
- 1-(2-Carboxyphenylamino)-1-deoxy-D-ribulose 5-phosphate <=> Indoleglycerol phosphate. 1-(2-Carboxyphenylamino)-1-deoxy-D-ribulose 5-phosphate <=> Indoleglycerol phosphate + CO2 + H2O (R03508, EC 4.1.1.48). Catalysed by indole-3-glycerol phosphate synthase: trpC (H8F24_10120).
- (2R)-O-Phospho-3-sulfolactate <=> (2R)-3-Sulfolactate. (2R)-O-Phospho-3-sulfolactate + H2O <=> (2R)-3-Sulfolactate + Orthophosphate (R05789, EC 3.1.3.71). Catalysed by 2-phosphosulfolactate phosphatase: H8F24_15075.
- O-Phospho-L-homoserine <=> L-Threonine. O-Phospho-L-homoserine + H2O <=> L-Threonine + Orthophosphate (R01466, EC 4.2.3.1). Catalysed by threonine synthase: H8F24_05390.
- (8S)-3',8-Cyclo-7,8-dihydroguanosine 5'-triphosphate <=> Precursor Z. (8S)-3',8-Cyclo-7,8-dihydroguanosine 5'-triphosphate + H2O <=> Precursor Z + Diphosphate (R11372, EC 4.6.1.17). Catalysed by cyclic pyranopterin monophosphate synthase: moaC (H8F24_05640).
- Molybdopterin <=> Adenylated molybdopterin. ATP + Molybdopterin <=> Diphosphate + Adenylated molybdopterin (R09726, EC 2.7.7.75). Catalysed by molybdopterin adenylyltransferase: moaB (H8F24_05720).
- L-Serine <=> Pyruvate. L-Serine <=> Pyruvate + Ammonia (R00220, EC 4.3.1.19). Catalysed by threonine dehydratase: ilvA.
- 8-Amino-7-(carboxyamino)nonanoate <=> Dethiobiotin. 8-Amino-7-(carboxyamino)nonanoate + ATP <=> Dethiobiotin + ADP + Orthophosphate (R12934, EC 6.3.3.3). Catalysed by dethiobiotin synthetase: bioD.
- L-Histidine <=> Hercynine. L-Histidine + 3 S-Adenosyl-L-methionine + H+ <=> Hercynine + 3 S-Adenosyl-L-homocysteine (R01169, EC 2.1.1.44). Catalysed by L-histidine Nalpha-methyltransferase: egtD (H8F24_06240).
- Decaprenol phosphate + UDP-N-acetyl-D-glucosamine <=> GlcNAc-pyrophosphoryldecaprenol. UDP-N-acetyl-D-glucosamine + Decaprenol phosphate <=> UMP + GlcNAc-pyrophosphoryldecaprenol (R12075, EC 2.7.8.35). Catalysed by UDP-GlcNAc:undecaprenyl-phosphate/decaprenyl-phosphate GlcNAc-1-phosphate transferase: H8F24_07650.
- GDP-mannose <=> GDP-4-dehydro-6-deoxy-D-mannose. GDP-mannose <=> GDP-4-dehydro-6-deoxy-D-mannose + H2O (R00888, EC 4.2.1.47). Catalysed by GDPmannose 4,6-dehydratase: gmd (H8F24_13940).
- ADP <=> ATP. ATP + NDP <=> ADP + Nucleoside triphosphate (R00331, EC 2.7.4.6). Catalysed by nucleoside-diphosphate kinase: ndk.
- (R)-2-Methylmalate <=> 2-Methylmaleate. (R)-2-Methylmalate <=> 2-Methylmaleate + H2O (R03896, EC 4.2.1.35). Catalysed by 3-isopropylmalate/(R)-2-methylmalate dehydratase large subunit: leuC.
- 2-Methylmaleate <=> D-erythro-3-Methylmalate. 2-Methylmaleate + H2O <=> D-erythro-3-Methylmalate (R03898, EC 4.2.1.35). Catalysed by 3-isopropylmalate/(R)-2-methylmalate dehydratase large subunit: leuC.
- D-erythro-3-Methylmalate <=> 2-Oxobutanoate. 2-Oxobutanoate + CO2 + NADH + H+ <=> D-erythro-3-Methylmalate + NAD+ (R00994, EC 1.1.1.85). Catalysed by 3-isopropylmalate dehydrogenase: leuB.
- UDP-alpha-D-galactose <=> UDP-glucose. UDP-glucose <=> UDP-alpha-D-galactose (R00291, EC 5.1.3.2). Catalysed by UDP-glucose 4-epimerase: galE (H8F24_04770), galE (H8F24_13575).
- 1-Acyl-sn-glycerol 3-phosphate <=> Phosphatidate. Phosphatidate + CoA <=> 1-Acyl-sn-glycerol 3-phosphate + Acyl-CoA (R02241, EC 2.3.1.51). Catalysed by 1-acyl-sn-glycerol-3-phosphate acyltransferase: H8F24_02510.
- (S)-1-Pyrroline-5-carboxylate <=> L-Proline. L-Proline + NAD+ <=> (S)-1-Pyrroline-5-carboxylate + NADH + H+ (R01248, EC 1.5.1.2). Catalysed by pyrroline-5-carboxylate reductase: proC.
- L-Arogenate <=> L-Phenylalanine. L-Arogenate <=> L-Phenylalanine + H2O + CO2 (R00691, EC 4.2.1.51). Catalysed by prephenate dehydratase: pheA.
- gamma-L-Glutamyl-L-cysteine <=> Glutathione. ATP + gamma-L-Glutamyl-L-cysteine + Glycine <=> ADP + Orthophosphate + Glutathione (R00497, EC 6.3.2.3). Catalysed by glutathione synthase: gshB (H8F24_02785).
- Starch <=> D-Glucose 1-phosphate. Starch + Orthophosphate <=> Amylose + D-Glucose 1-phosphate (R02111, EC 2.4.1.1). Catalysed by 4-alpha-glucanotransferase: malQ (H8F24_11365).
- UDP-N-acetyl-alpha-D-glucosamine <=> UDP-N-acetyl-D-mannosamine (R00420, EC 5.1.3.14). Catalysed by UDP-N-acetylglucosamine 2-epimerase (non-hydrolysing): wecB (H8F24_11050).
- Ubiquinone + NADH + H+ => Ubiquinol + NAD+. Ubiquinone + NADH + H+ + 4 H+ <=> Ubiquinol + NAD+ + 4 H+ (R11945, EC 7.1.1.2). Catalysed by NAD(P)H-quinone oxidoreductase subunit 1: nuoH (H8F24_02635); NAD(P)H-quinone oxidoreductase subunit 3: H8F24_04825; NAD(P)H-quinone oxidoreductase subunit 4L: nuoK (H8F24_02620); NAD(P)H-quinone oxidoreductase subunit 5: H8F24_00030; NAD(P)H-quinone oxidoreductase subunit K: nuoB (H8F24_04830); NAD(P)H-quinone oxidoreductase subunit M: H8F24_02555.
- Plastoquinol + Oxidized plastocyanin => Plastoquinone + Reduced plastocyanin. Plastoquinol + 2 Oxidized plastocyanin + 2 H+ <=> Plastoquinone + 2 Reduced plastocyanin + 4 H+ (R03817, EC 7.1.1.6). Catalysed by cytochrome b6-f complex iron-sulfur subunit: H8F24_11000.
- Plastoquinone + H2O => Plastoquinol + Oxygen. 2 H2O + 2 Plastoquinone + 4 hn <=> Oxygen + 2 Plastoquinol (R09503, EC 1.10.3.9). Catalysed by photosystem II P680 reaction center D1 protein: psbA (H8F24_01395), psbA (H8F24_08025), psbA (H8F24_11605), psbA (H8F24_15175); photosystem II P680 reaction center D2 protein: psbD (H8F24_02440), psbD (H8F24_13315).
- Reduced plastocyanin + Oxidized ferredoxin => Oxidized plastocyanin + Reduced ferredoxin. Reduced plastocyanin + Oxidized ferredoxin + hn <=> Oxidized plastocyanin + Reduced ferredoxin (R09542, EC 1.97.1.12). Catalysed by photosystem I P700 chlorophyll a apoprotein A1: psaA (H8F24_08165); photosystem I P700 chlorophyll a apoprotein A2: psaB (H8F24_08170); photosystem I iron-sulfur center: psaC (H8F24_04510).
- 2-Oxoadipate <=> Glutaryl-CoA. 2-Oxoadipate + CoA + NAD+ <=> Glutaryl-CoA + CO2 + NADH + H+ (R01933, EC 1.2.1.-). Catalysed by dihydrolipoyl dehydrogenase: lpdA.
- Malonyl-[acyl-carrier protein] + Hexadecanoyl-[acp] <=> 3-Oxostearoyl-[acp]. Hexadecanoyl-[acp] + Malonyl-[acyl-carrier protein] <=> 3-Oxostearoyl-[acp] + Acyl-carrier protein + CO2 (R07762, EC 2.3.1.179). Catalysed by 3-oxoacyl-[acyl-carrier-protein] synthase II: fabF.
- 3-Oxostearoyl-[acp] <=> (3R)-3-Hydroxyoctadecanoyl-[acyl-carrier protein]. 3-Oxostearoyl-[acp] + NADPH + H+ <=> (3R)-3-Hydroxyoctadecanoyl-[acyl-carrier protein] + NADP+ (R07763, EC 1.1.1.100). Catalysed by 3-oxoacyl-[acyl-carrier protein] reductase: H8F24_03930.
- (3R)-3-Hydroxyoctadecanoyl-[acyl-carrier protein] <=> (2E)-Octadecenoyl-[acp]. (3R)-3-Hydroxyoctadecanoyl-[acyl-carrier protein] <=> (2E)-Octadecenoyl-[acp] + H2O (R07764, EC 2.3.1.-, 4.2.1.-). Catalysed by 3-hydroxyacyl-[acyl-carrier-protein] dehydratase: fabZ.
- (2E)-Octadecenoyl-[acp] <=> Octadecanoyl-[acyl-carrier protein]. (2E)-Octadecenoyl-[acp] + NADH + H+ <=> Octadecanoyl-[acyl-carrier protein] + NAD+ (R07765, EC 1.3.1.9). Catalysed by enoyl-[acyl-carrier protein] reductase I: fabI.
- Retinol <=> Retinal. Retinol + NAD+ <=> Retinal + NADH + H+ (R02124, EC 1.1.1.1). Catalysed by S-(hydroxymethyl)glutathione dehydrogenase / alcohol dehydrogenase: H8F24_04455.
- L-Glutamate <=> L-Glutamine. L-Glutamine + H2O <=> L-Glutamate + Ammonia (R00256, EC 3.5.1.2, 6.3.5.5). Catalysed by glutaminase: glsA (H8F24_00500), glsA (H8F24_10035); carbamoyl-phosphate synthase large subunit: carB; carbamoyl-phosphate synthase small subunit: carA; phosphoribosylformylglycinamidine synthase subunit PurQ / glutaminase: purQ.
- L-Glutamate <=> D-Glutamate (R00260, EC 5.1.1.3). Catalysed by glutamate racemase: murI (H8F24_15060).
- Glyoxylate <=> Glycolate. Glycolate + Acceptor <=> Glyoxylate + Reduced acceptor (R00476, EC 1.1.99.14). Catalysed by glycolate dehydrogenase FAD-linked subunit: H8F24_18485; glycolate dehydrogenase FAD-binding subunit: H8F24_04645.
- L-Serine + Glyoxylate <=> Glycine + Hydroxypyruvate. L-Serine + Pyruvate <=> Hydroxypyruvate + L-Alanine (R00585, EC 2.6.1.51). Catalysed by alanine-glyoxylate transaminase / serine-glyoxylate transaminase / serine-pyruvate transaminase: H8F24_15545.
- L-Aspartate <=> N-Acetyl-L-aspartate. N-Acetyl-L-aspartate + H2O <=> Acetate + L-Aspartate (R00488, EC 3.5.1.15). Catalysed by aspartoacylase: H8F24_01410.
- Acetate <=> Acetyl adenylate. ATP + Acetate <=> Diphosphate + Acetyl adenylate (R00316, EC 6.2.1.1). Catalysed by acetyl-CoA synthetase: acs.
- Acetyl adenylate <=> Acetyl-CoA. Acetyl adenylate + CoA <=> AMP + Acetyl-CoA (R00236, EC 6.2.1.1). Catalysed by acetyl-CoA synthetase: acs.
- Acetyl phosphate <=> Acetate. Acetyl phosphate + H2O <=> Acetate + Orthophosphate (R00317, EC 3.6.1.7). Catalysed by acylphosphatase: H8F24_11280.
- Phosphoenolpyruvate <=> Pyruvate. Nucleoside triphosphate + Pyruvate <=> NDP + Phosphoenolpyruvate (R02320, EC 2.7.1.40). Catalysed by pyruvate kinase: pyk.
- Oxaloacetate <=> L-Aspartate. L-Aspartate + H2O + Oxygen <=> Oxaloacetate + Ammonia + Hydrogen peroxide (R00357, EC 1.4.3.16). Catalysed by L-aspartate oxidase: nadB.
- 2-Oxoglutarate <=> Succinyl-CoA. 2-Oxoglutarate + CoA + NAD+ <=> Succinyl-CoA + CO2 + NADH + H+ (R08549, EC 1.2.1.105). Catalysed by dihydrolipoyl dehydrogenase: lpdA.
- D-Glutamate <=> D-Glutamine. D-Glutamine + H2O <=> D-Glutamate + Ammonia (R01579, EC 3.5.1.2). Catalysed by glutaminase: glsA; phosphoribosylformylglycinamidine synthase subunit PurQ / glutaminase: purQ.
- 2-Phenylacetamide <=> Phenylacetic acid. 2-Phenylacetamide + H2O <=> Phenylacetic acid + Ammonia (R02540, EC 3.5.1.4). Catalysed by amidase: H8F24_14915.
- L-Phenylalanine <=> 2-Phenylacetamide. L-Phenylalanine + Oxygen <=> 2-Phenylacetamide + CO2 (R00698, EC 1.11.1.21). Catalysed by catalase-peroxidase: katG (H8F24_12760).
- 4-Coumaryl alcohol <=> p-Hydroxyphenyl lignin (R04007, EC 1.11.1.21). Catalysed by catalase-peroxidase: katG.
- Coniferyl alcohol <=> Guaiacyl lignin (R02596, EC 1.11.1.21). Catalysed by catalase-peroxidase: katG.
- Sinapyl alcohol <=> Syringyl lignin (R03919, EC 1.11.1.21). Catalysed by catalase-peroxidase: katG.
- GDP <=> GTP. GTP + Pyruvate <=> GDP + Phosphoenolpyruvate (R00430, EC 2.7.1.40). Catalysed by pyruvate kinase: pyk.
- Xanthosine 5'-phosphate <=> Xanthosine. Xanthosine 5'-phosphate + H2O <=> Xanthosine + Orthophosphate (R02719, EC 3.1.3.5). Catalysed by 5'/3'-nucleotidase: surE.
- GTP <=> dGTP. dGTP + Thioredoxin disulfide + H2O <=> GTP + Thioredoxin (R02020, EC 1.17.4.2). Catalysed by ribonucleotide reductase, class II: nrdJ (H8F24_18545).
- dGTP <=> dGMP. dGTP + H2O <=> dGMP + Diphosphate (R01855, EC 3.6.1.-). Catalysed by XTP/dITP diphosphohydrolase: rdgB (H8F24_04985).
- Deoxyguanosine <=> dGMP. dGMP + H2O <=> Deoxyguanosine + Orthophosphate (R01968, EC 3.1.3.5). Catalysed by 5'/3'-nucleotidase: surE.
- Tetrahydrofolate <=> 10-Formyltetrahydrofolate. 10-Formyltetrahydrofolate + H2O <=> Formate + Tetrahydrofolate (R00944, EC 3.5.1.10). Catalysed by formyltetrahydrofolate deformylase: purU (H8F24_05555).
- Adenosine <=> Adenine. Adenosine + Orthophosphate <=> Adenine + alpha-D-Ribose 1-phosphate (R01561, EC 2.4.2.1). Catalysed by purine-nucleoside/S-methyl-5'-thioadenosine phosphorylase / adenosine deaminase: pgeF.
- ATP <=> dATP. dATP + Thioredoxin disulfide + H2O <=> ATP + Thioredoxin (R02014, EC 1.17.4.2). Catalysed by ribonucleotide reductase, class II: nrdJ.
- dATP <=> dADP. dATP + Pyruvate <=> dADP + Phosphoenolpyruvate (R01138, EC 2.7.1.40). Catalysed by pyruvate kinase: pyk.
- dAMP <=> Deoxyadenosine. dAMP + H2O <=> Deoxyadenosine + Orthophosphate (R02088, EC 3.1.3.5). Catalysed by 5'/3'-nucleotidase: surE.
- Phytyl diphosphate <=> Geranylgeranyl diphosphate. Geranylgeranyl diphosphate + 3 H+ + 3 NADPH <=> Phytyl diphosphate + 3 NADP+ (R02063, EC 1.3.1.83). Catalysed by geranylgeranyl diphosphate/geranylgeranyl-bacteriochlorophyllide a reductase: chlP (H8F24_15665).
- Dimethylallyl diphosphate <=> tRNA containing 6-isopentenyladenosine. Dimethylallyl diphosphate + tRNA adenine <=> Diphosphate + tRNA containing 6-isopentenyladenosine (R01122, EC 2.5.1.75). Catalysed by tRNA dimethylallyltransferase: miaA (H8F24_06390).
- D-Fructose <=> D-Fructose 6-phosphate. ATP + D-Fructose <=> ADP + D-Fructose 6-phosphate (R00760, EC 2.7.1.4). Catalysed by fructokinase: H8F24_06310.
- D-Fructose 1-phosphate <=> Glycerone phosphate. D-Fructose 1-phosphate <=> Glycerone phosphate + D-Glyceraldehyde (R02568, EC 4.1.2.13). Catalysed by fructose-bisphosphate aldolase, class I: H8F24_16870; fructose-bisphosphate aldolase, class II: fba.
- beta-D-Glucose <=> beta-D-Glucose 6-phosphate. ATP + beta-D-Glucose <=> ADP + beta-D-Glucose 6-phosphate (R01600, EC 2.7.1.2). Catalysed by glucokinase: glk; glucokinase: H8F24_15260.
- CTP <=> CMP. CTP + H2O <=> CMP + Diphosphate (R00515, EC 3.6.1.-). Catalysed by nucleoside triphosphate pyrophosphatase: maf (H8F24_13295).
- CMP <=> Cytidine. CMP + H2O <=> Cytidine + Orthophosphate (R00511, EC 3.1.3.5). Catalysed by 5'/3'-nucleotidase: surE.
- CTP <=> dCTP. dCTP + Thioredoxin disulfide + H2O <=> CTP + Thioredoxin (R02022, EC 1.17.4.2). Catalysed by ribonucleotide reductase, class II: nrdJ.
- dUTP <=> UTP. dUTP + Thioredoxin disulfide + H2O <=> UTP + Thioredoxin (R02023, EC 1.17.4.2). Catalysed by ribonucleotide reductase, class II: nrdJ.
- dUDP <=> dUMP. ATP + dUMP <=> ADP + dUDP (R02098, EC 2.7.4.9). Catalysed by dTMP kinase: tmk.
- Uroporphyrinogen I <=> Coproporphyrinogen I. Uroporphyrinogen I <=> Coproporphyrinogen I + 4 CO2 (R04972, EC 4.1.1.37). Catalysed by uroporphyrinogen decarboxylase: H8F24_15300.
- Protoporphyrin <=> Magnesium protoporphyrin. ATP + Protoporphyrin + Magnesium cation + H2O <=> ADP + Orthophosphate + Magnesium protoporphyrin + 2 H+ (R03877, EC 6.6.1.1). Catalysed by magnesium chelatase subunit H: H8F24_14120; magnesium chelatase subunit D: bchD (H8F24_04855); magnesium chelatase subunit I: bchI (H8F24_11135).
- Links NADPH + Magnesium protoporphyrin monomethyl ester and NADP+ + Divinylprotochlorophyllide. Magnesium protoporphyrin monomethyl ester + 3 NADPH + 3 H+ + 3 Oxygen <=> Divinylprotochlorophyllide + 3 NADP+ + 5 H2O (R10068, EC 1.14.13.81). Catalysed by magnesium-protoporphyrin IX monomethyl ester (oxidative) cyclase: acsF (H8F24_17020).
- Chlorophyllide <=> Chlorophyll a. Chlorophyllide + Phytyl diphosphate <=> Chlorophyll a + Diphosphate (R06284, EC 2.5.1.62). Catalysed by chlorophyll/bacteriochlorophyll a synthase: chlG (H8F24_11880).
- Hydroxyproline <=> L-1-Pyrroline-3-hydroxy-5-carboxylate. Hydroxyproline + NAD+ <=> L-1-Pyrroline-3-hydroxy-5-carboxylate + NADH + H+ (R03291, EC 1.5.1.2). Catalysed by pyrroline-5-carboxylate reductase: proC.
- Hydroxyproline <=> L-1-Pyrroline-3-hydroxy-5-carboxylate. Hydroxyproline + NADP+ <=> L-1-Pyrroline-3-hydroxy-5-carboxylate + NADPH + H+ (R03293, EC 1.5.1.2). Catalysed by pyrroline-5-carboxylate reductase: proC.
- UMP <=> UTP. UTP + H2O <=> UMP + Diphosphate (R00662, EC 3.6.1.-). Catalysed by nucleoside triphosphate pyrophosphatase: maf.
- UMP <=> Uridine. UMP + H2O <=> Uridine + Orthophosphate (R00963, EC 3.1.3.5). Catalysed by 5'/3'-nucleotidase: surE.
- UMP <=> Uracil. UMP + Diphosphate <=> Uracil + 5-Phospho-alpha-D-ribose 1-diphosphate (R00966, EC 2.4.2.9). Catalysed by uracil phosphoribosyltransferase: upp (H8F24_15760); pyrimidine operon attenuation protein / uracil phosphoribosyltransferase: pyrR (H8F24_00825).
- Thiamin diphosphate <=> Thiamin monophosphate. Thiamin diphosphate + H2O <=> Thiamin monophosphate + Orthophosphate (R00615, EC 3.6.1.-). Catalysed by ribosome biogenesis GTPase / thiamine phosphate phosphatase: rsgA.
- UDP-N-acetylmuramoyl-L-alanyl-gamma-D-glutamyl-meso-2,6-diaminopimelate <=> UDP-N-acetylmuramoyl-L-alanyl-D-glutamyl-6-carboxy-L-lysyl-D-alanyl-D-alanine. ATP + UDP-N-acetylmuramoyl-L-alanyl-gamma-D-glutamyl-meso-2,6-diaminopimelate + D-Alanyl-D-alanine <=> ADP + Orthophosphate + UDP-N-acetylmuramoyl-L-alanyl-D-glutamyl-6-carboxy-L-lysyl-D-alanyl-D-alanine (R04617, EC 6.3.2.10). Catalysed by UDP-N-acetylmuramoyl-tripeptide--D-alanyl-D-alanine ligase: H8F24_15115.
- Undecaprenyl-diphospho-N-acetylmuramoyl-L-alanyl-D-glutamyl-meso-2,6-diaminopimeloyl-D-alanyl-D-alanine <=> Undecaprenyl-diphospho-N-acetylmuramoyl-(N-acetylglucosamine)-L-alanyl-D-glutamyl-meso-2,6-diaminopimeloyl-D-alanyl-D-alanine. Undecaprenyl-diphospho-N-acetylmuramoyl-L-alanyl-D-glutamyl-meso-2,6-diaminopimeloyl-D-alanyl-D-alanine + UDP-N-acetyl-alpha-D-glucosamine <=> Undecaprenyl-diphospho-N-acetylmuramoyl-(N-acetylglucosamine)-L-alanyl-D-glutamyl-meso-2,6-diaminopimeloyl-D-alanyl-D-alanine + UDP (R05032, EC 2.4.1.227). Catalysed by UDP-N-acetylglucosamine--N-acetylmuramyl-(pentapeptide) pyrophosphoryl-undecaprenol N-acetylglucosamine transferase: murG (H8F24_03355).
- Sucrose <=> D-Fructose. Sucrose + Amylose <=> D-Fructose + Amylose (R01823, EC 2.4.1.4). Catalysed by amylosucrase: H8F24_05665.
- (Indol-3-yl)acetamide <=> Indole-3-acetate. (Indol-3-yl)acetamide + H2O <=> Indole-3-acetate + Ammonia (R03096, EC 3.5.1.4). Catalysed by amidase: H8F24_14915.
- 3-Hydroxyanthranilate <=> Cinnavalininate. 2 3-Hydroxyanthranilate + 4 Oxygen <=> Cinnavalininate + 2 Superoxide + 2 Hydrogen peroxide + 2 H+ (R02670, EC 1.11.1.21). Catalysed by catalase-peroxidase: katG.
- Nicotinate D-ribonucleotide <=> Nicotinate D-ribonucleoside. Nicotinate D-ribonucleotide + H2O <=> Nicotinate D-ribonucleoside + Orthophosphate (R03346, EC 3.1.3.5). Catalysed by 5'/3'-nucleotidase: surE.
- dGDP <=> dGTP. dGTP + Pyruvate <=> dGDP + Phosphoenolpyruvate (R01858, EC 2.7.1.40). Catalysed by pyruvate kinase: pyk.
- dGDP <=> dGMP. ATP + dGMP <=> ADP + dGDP (R02090, EC 2.7.4.8). Catalysed by guanylate kinase: gmk.
- L-Alanine <=> Pyruvate. L-Alanine + NAD+ + H2O <=> Pyruvate + Ammonia + NADH + H+ (R00396, EC 1.4.1.1). Catalysed by alanine dehydrogenase: ald (H8F24_00950).
- 4-Guanidinobutanamide <=> 4-Guanidinobutanoate. 4-Guanidinobutanamide + H2O <=> 4-Guanidinobutanoate + Ammonia (R03180, EC 3.5.1.4). Catalysed by amidase: H8F24_14915.
- Pyridoxal phosphate <=> Pyridoxamine phosphate. Pyridoxamine phosphate + H2O + Oxygen <=> Pyridoxal phosphate + Ammonia + Hydrogen peroxide (R00277, EC 1.4.3.5). Catalysed by pyridoxamine 5'-phosphate oxidase: pdxH.
- dTTP <=> dTMP. dTTP + H2O <=> dTMP + Diphosphate (R11323, EC 3.6.1.-). Catalysed by nucleoside triphosphate pyrophosphatase: maf.
- Thymidine <=> dTMP. dTMP + H2O <=> Thymidine + Orthophosphate (R01569, EC 3.1.3.5). Catalysed by 5'/3'-nucleotidase: surE.
- 7,8-Diaminononanoate <=> 8-Amino-7-(carboxyamino)nonanoate. 7,8-Diaminononanoate + CO2 <=> 8-Amino-7-(carboxyamino)nonanoate (R12933, EC 6.3.3.3). Catalysed by dethiobiotin synthetase: bioD.
- Urea <=> HCO3-. Urea + 2 H2O <=> HCO3- + 2 Ammonia (R13420, EC 3.5.1.5). Catalysed by urease subunit alpha: ureC (H8F24_04130).
- Maltose <=> D-Glucose. Amylose + n D-Glucose <=> n Maltose (R05196, EC 2.4.1.25). Catalysed by 4-alpha-glucanotransferase: malQ.
- 4a-Hydroxytetrahydrobiopterin <=> Dihydrobiopterin. 4a-Hydroxytetrahydrobiopterin <=> Dihydrobiopterin + H2O (R04734, EC 4.2.1.96). Catalysed by 4a-hydroxytetrahydrobiopterin dehydratase: H8F24_10665.
- S-(Hydroxymethyl)glutathione <=> S-Formylglutathione. S-(Hydroxymethyl)glutathione + NAD+ <=> S-Formylglutathione + NADH + H+ (R06983, EC 1.1.1.284). Catalysed by S-(hydroxymethyl)glutathione dehydrogenase / alcohol dehydrogenase: H8F24_04455.
- S-Formylglutathione <=> Formate. S-Formylglutathione + H2O <=> Formate + Glutathione (R00527, EC 3.1.2.12). Catalysed by S-formylglutathione hydrolase: fghA (H8F24_04445).
- Propanoate <=> Propanoyl-CoA. ATP + Propanoate + CoA <=> AMP + Diphosphate + Propanoyl-CoA (R00925, EC 6.2.1.1). Catalysed by acetyl-CoA synthetase: acs.
- 3,4-Dihydroxymandelaldehyde <=> 3,4-Dihydroxyphenylethyleneglycol. 3,4-Dihydroxyphenylethyleneglycol + NAD+ <=> 3,4-Dihydroxymandelaldehyde + NADH + H+ (R04880, EC 1.1.1.1). Catalysed by S-(hydroxymethyl)glutathione dehydrogenase / alcohol dehydrogenase: H8F24_04455.
- 3'-Phosphoadenylyl sulfate <=> Adenylyl sulfate. 3'-Phosphoadenylyl sulfate + H2O <=> Adenylyl sulfate + Orthophosphate (R00508, EC 3.1.3.7). Catalysed by 3'(2'), 5'-bisphosphate nucleotidase: H8F24_10700.
- sn-Glycerol 3-phosphate <=> Glycerol. ATP + Glycerol <=> ADP + sn-Glycerol 3-phosphate (R00847, EC 2.7.1.30). Catalysed by glycerol kinase: glpK (H8F24_02120).
- sn-Glycerol 3-phosphate <=> 1-Acyl-sn-glycerol 3-phosphate. Acyl phosphate + sn-Glycerol 3-phosphate <=> 1-Acyl-sn-glycerol 3-phosphate + Orthophosphate (R12241, EC 2.3.1.275). Catalysed by acyl phosphate:glycerol-3-phosphate acyltransferase: plsY (H8F24_13085).
- 1,2-Diacyl-sn-glycerol <=> Phosphatidate. ATP + 1,2-Diacyl-sn-glycerol <=> ADP + Phosphatidate (R02240, EC 2.7.1.107). Catalysed by diacylglycerol kinase (ATP): H8F24_02740.
- 1,2-Diacyl-sn-glycerol <=> 3-D-Glucosyl-1,2-diacylglycerol. UDP-glucose + 1,2-Diacyl-sn-glycerol <=> UDP + 3-D-Glucosyl-1,2-diacylglycerol (R02689, EC 2.4.1.336). Catalysed by 1,2-diacylglycerol 3-beta-glucosyltransferase: H8F24_06655.
- N-Acetyl-D-glucosamine 6-phosphate <=> N-Acetylmuramic acid 6-phosphate. (R)-Lactate + N-Acetyl-D-glucosamine 6-phosphate <=> N-Acetylmuramic acid 6-phosphate + H2O (R08555, EC 4.2.1.126). Catalysed by N-acetylmuramic acid 6-phosphate etherase: murQ (H8F24_16410).
- D-Glucose 6-phosphate <=> D-Glucose. ATP + D-Glucose <=> ADP + D-Glucose 6-phosphate (R00299, EC 2.7.1.2). Catalysed by glucokinase: glk; glucokinase: H8F24_15260.
- Glutathione <=> Cys-Gly. Glutathione + H2O <=> Cys-Gly + L-Glutamate (R00494, EC 3.4.19.13). Catalysed by gamma-glutamyltranspeptidase / glutathione hydrolase: ggt (H8F24_18375).
- Cys-Gly <=> Glycine + L-Cysteine. Cys-Gly + H2O <=> L-Cysteine + Glycine (R00899, EC 3.4.11.2). Catalysed by aminopeptidase N: pepN (H8F24_11335).
- Glutathione <=> (5-L-Glutamyl)-L-amino acid. Glutathione + L-Amino acid <=> Cys-Gly + (5-L-Glutamyl)-L-amino acid (R01262, EC 2.3.2.2). Catalysed by gamma-glutamyltranspeptidase / glutathione hydrolase: ggt.
- R-S-Glutathione <=> R-S-Cysteinylglycine. R-S-Glutathione + H2O <=> R-S-Cysteinylglycine + L-Glutamate (R03916, EC 2.3.2.2). Catalysed by gamma-glutamyltranspeptidase / glutathione hydrolase: ggt.
- R-S-Cysteinylglycine <=> S-Substituted L-cysteine. R-S-Cysteinylglycine + H2O <=> S-Substituted L-cysteine + Glycine (R04951, EC 3.4.11.2). Catalysed by aminopeptidase N: pepN.
- Glutathione disulfide <=> Glutathione. 2 Glutathione + NADP+ <=> Glutathione disulfide + NADPH + H+ (R00115, EC 1.8.1.7). Catalysed by glutathione reductase (NADPH): gorA (H8F24_14295).
- L-Asparagine <=> L-Aspartate. ATP + L-Aspartate + L-Glutamine + H2O <=> AMP + Diphosphate + L-Asparagine + L-Glutamate (R00578, EC 6.3.5.4). Catalysed by asparagine synthase (glutamine-hydrolysing): asnB (H8F24_13660), asnB (H8F24_13990).
- ITP <=> IMP. ITP + H2O <=> IMP + Diphosphate (R00720, EC 3.6.1.66). Catalysed by XTP/dITP diphosphohydrolase: rdgB.
- ITP <=> IDP. ATP + IDP <=> ADP + ITP (R00722, EC 2.7.4.6). Catalysed by nucleoside-diphosphate kinase: ndk.
- Ethanol <=> Acetaldehyde. Ethanol + NADP+ <=> Acetaldehyde + NADPH + H+ (R00746, EC 1.1.1.2). Catalysed by alcohol/geraniol dehydrogenase (NADP+): H8F24_11655.
- Ethanol <=> Acetaldehyde. Ethanol + NAD+ <=> Acetaldehyde + NADH + H+ (R00754, EC 1.1.1.1). Catalysed by S-(hydroxymethyl)glutathione dehydrogenase / alcohol dehydrogenase: H8F24_04455.
- Sucrose 6'-phosphate <=> UDP-glucose. UDP-glucose + D-Fructose 6-phosphate <=> UDP + Sucrose 6'-phosphate (R00766, EC 2.4.1.14). Catalysed by sucrose-phosphate synthase: H8F24_05470, H8F24_05655.
- D-Ribose <=> D-Ribose 5-phosphate. ATP + D-Ribose <=> ADP + D-Ribose 5-phosphate (R01051, EC 2.7.1.15). Catalysed by ribokinase: H8F24_18495.
- Acyl-[acyl-carrier protein] <=> trans-2,3-Dehydroacyl-[acyl-carrier protein]. Acyl-[acyl-carrier protein] + NADP+ <=> trans-2,3-Dehydroacyl-[acyl-carrier protein] + NADPH + H+ (R01404, EC 1.3.1.10). Catalysed by enoyl-[acyl-carrier protein] reductase I: fabI.
- Deoxycytidine <=> dCMP. dCMP + H2O <=> Deoxycytidine + Orthophosphate (R01664, EC 3.1.3.5). Catalysed by 5'/3'-nucleotidase: surE.
- Pyridoxal <=> Pyridoxamine. Pyridoxamine + H2O + Oxygen <=> Pyridoxal + Ammonia + Hydrogen peroxide (R01710, EC 1.4.3.5). Catalysed by pyridoxamine 5'-phosphate oxidase: pdxH.
- Pyridoxal <=> Pyridoxine. Pyridoxine + Oxygen <=> Pyridoxal + Hydrogen peroxide (R01711, EC 1.4.3.5). Catalysed by pyridoxamine 5'-phosphate oxidase: pdxH.
- (R)-S-Lactoylglutathione <=> (R)-Lactate. (R)-S-Lactoylglutathione + H2O <=> Glutathione + (R)-Lactate (R01736, EC 3.1.2.6). Catalysed by hydroxyacylglutathione hydrolase: gloB (H8F24_18890).
- Nicotinamide-beta-riboside <=> Nicotinamide D-ribonucleotide. Nicotinamide D-ribonucleotide + H2O <=> Nicotinamide-beta-riboside + Orthophosphate (R02323, EC 3.1.3.5). Catalysed by 5'/3'-nucleotidase: surE.
- Deoxyuridine <=> dUMP. dUMP + H2O <=> Deoxyuridine + Orthophosphate (R02102, EC 3.1.3.5). Catalysed by 5'/3'-nucleotidase: surE.
- (R)-S-Lactoylglutathione <=> Methylglyoxal. (R)-S-Lactoylglutathione <=> Glutathione + Methylglyoxal (R02530, EC 4.4.1.5). Catalysed by lactoylglutathione lyase: gloA (H8F24_03215).
- 2-Deoxy-D-ribose 5-phosphate <=> D-Glyceraldehyde 3-phosphate. 2-Deoxy-D-ribose 5-phosphate <=> D-Glyceraldehyde 3-phosphate + Acetaldehyde (R01066, EC 4.1.2.4). Catalysed by deoxyribose-phosphate aldolase: deoC (H8F24_13225).
- 2-Deoxy-D-ribose 5-phosphate <=> Deoxyribose. 2-Deoxy-D-ribose 5-phosphate + ADP <=> Deoxyribose + ATP (R02750, EC 2.7.1.15). Catalysed by ribokinase: H8F24_18495.
- 3-Oxoacyl-[acyl-carrier protein] <=> (3R)-3-Hydroxyacyl-[acyl-carrier protein]. (3R)-3-Hydroxyacyl-[acyl-carrier protein] + NADP+ <=> 3-Oxoacyl-[acyl-carrier protein] + NADPH + H+ (R02767, EC 1.1.1.100). Catalysed by 3-oxoacyl-[acyl-carrier protein] reductase: H8F24_03930.
- (3R)-3-Hydroxyacyl-[acyl-carrier protein] <=> trans-2,3-Dehydroacyl-[acyl-carrier protein]. (3R)-3-Hydroxyacyl-[acyl-carrier protein] <=> trans-2,3-Dehydroacyl-[acyl-carrier protein] + H2O (R10208, EC 4.2.1.59). Catalysed by 3-hydroxyacyl-[acyl-carrier-protein] dehydratase: fabZ.
- UDP-N-acetylmuramoyl-L-alanyl-gamma-D-glutamyl-L-lysine <=> UDPMurNAc(oyl-L-Ala-D-gamma-Glu-L-Lys-D-Ala-D-Ala). ATP + UDP-N-acetylmuramoyl-L-alanyl-gamma-D-glutamyl-L-lysine + D-Alanyl-D-alanine <=> ADP + Orthophosphate + UDPMurNAc(oyl-L-Ala-D-gamma-Glu-L-Lys-D-Ala-D-Ala) (R04573, EC 6.3.2.10). Catalysed by UDP-N-acetylmuramoyl-tripeptide--D-alanyl-D-alanine ligase: H8F24_15115.
- MurAc(oyl-L-Ala-D-gamma-Glu-L-Lys-D-Ala-D-Ala)-diphospho-undecaprenol <=> Undecaprenyl-diphospho-N-acetylmuramoyl-(N-acetylglucosamine)-L-alanyl-gamma-D-glutamyl-L-lysyl-D-alanyl-D-alanine. MurAc(oyl-L-Ala-D-gamma-Glu-L-Lys-D-Ala-D-Ala)-diphospho-undecaprenol + UDP-N-acetyl-alpha-D-glucosamine <=> Undecaprenyl-diphospho-N-acetylmuramoyl-(N-acetylglucosamine)-L-alanyl-gamma-D-glutamyl-L-lysyl-D-alanyl-D-alanine + UDP (R05662, EC 2.4.1.227). Catalysed by UDP-N-acetylglucosamine--N-acetylmuramyl-(pentapeptide) pyrophosphoryl-undecaprenol N-acetylglucosamine transferase: murG.
- XTP <=> Xanthosine 5'-phosphate. XTP + H2O <=> Xanthosine 5'-phosphate + Diphosphate (R02720, EC 3.6.1.66). Catalysed by XTP/dITP diphosphohydrolase: rdgB.
- N-Formyl-L-aspartate <=> L-Aspartate. N-Formyl-L-aspartate + H2O <=> Formate + L-Aspartate (R00526, EC 3.5.1.15). Catalysed by aspartoacylase: H8F24_01410.
- 3'-AMP <=> Adenosine. 3'-AMP + H2O <=> Adenosine + Orthophosphate (R01562, EC 3.1.3.6). Catalysed by 5'/3'-nucleotidase: surE.
- 3'-UMP <=> Uridine. 3'-UMP + H2O <=> Uridine + Orthophosphate (R01877, EC 3.1.3.6). Catalysed by 5'/3'-nucleotidase: surE.
- Cyanate <=> Carbamate. Cyanate + H+ + HCO3- <=> CO2 + Carbamate (R03546, EC 4.2.1.104). Catalysed by cyanate lyase: cynS (H8F24_02700).
- Carbamate <=> Carbamoyl phosphate. ATP + Carbamate <=> ADP + Carbamoyl phosphate (R01395, EC 6.3.5.5). Catalysed by carbamoyl-phosphate synthase large subunit: carB; carbamoyl-phosphate synthase small subunit: carA.
- L-Selenocysteine <=> L-Alanine + Hydrogen selenide. L-Selenocysteine + Reduced acceptor <=> Hydrogen selenide + L-Alanine + Acceptor (R03599, EC 4.4.1.16). Catalysed by cysteine desulfurase / selenocysteine lyase: sufS (H8F24_09145).
- Glutaminyl-tRNA <=> L-Glutamyl-tRNA(Gln). Glutaminyl-tRNA + L-Glutamate + Orthophosphate + ADP <=> L-Glutamyl-tRNA(Gln) + L-Glutamine + ATP + H2O (R03905, EC 6.3.5.7). Catalysed by aspartyl-tRNA(Asn)/glutamyl-tRNA(Gln) amidotransferase subunit A: gatA (H8F24_14425); aspartyl-tRNA(Asn)/glutamyl-tRNA(Gln) amidotransferase subunit B: gatB (H8F24_03125); aspartyl-tRNA(Asn)/glutamyl-tRNA(Gln) amidotransferase subunit C: gatC (H8F24_07845).
- 3'-CMP <=> Cytidine. 3'-CMP + H2O <=> Cytidine + Orthophosphate (R02370, EC 3.1.3.6). Catalysed by 5'/3'-nucleotidase: surE.
- Selenohomocysteine <=> L-Selenomethionine. Selenohomocysteine + 5-Methyltetrahydropteroyltri-L-glutamate <=> L-Selenomethionine + Tetrahydropteroyltri-L-glutamate (R09365, EC 2.1.1.13). Catalysed by 5-methyltetrahydrofolate--homocysteine methyltransferase: metH.
- Guanosine 3'-phosphate <=> Guanosine. Guanosine 3'-phosphate + H2O <=> Guanosine + Orthophosphate (R02148, EC 3.1.3.6). Catalysed by 5'/3'-nucleotidase: surE.
- trans-3-Chloroallyl aldehyde <=> trans-3-Chloro-2-propene-1-ol. trans-3-Chloro-2-propene-1-ol + NAD+ <=> trans-3-Chloroallyl aldehyde + NADH + H+ (R05233, EC 1.1.1.1). Catalysed by S-(hydroxymethyl)glutathione dehydrogenase / alcohol dehydrogenase: H8F24_04455.
- cis-3-Chloroallyl aldehyde <=> cis-3-Chloro-2-propene-1-ol. cis-3-Chloro-2-propene-1-ol + NAD+ <=> cis-3-Chloroallyl aldehyde + NADH + H+ (R05234, EC 1.1.1.1). Catalysed by S-(hydroxymethyl)glutathione dehydrogenase / alcohol dehydrogenase: H8F24_04455.
- Cobalt-precorrin 3 <=> Cobalt-precorrin 4. Cobalt-precorrin 3 + S-Adenosyl-L-methionine <=> Cobalt-precorrin 4 + S-Adenosyl-L-homocysteine (R05809, EC 2.1.1.131). Catalysed by cobalt-precorrin 5A hydrolase / cobalt-factor III methyltransferase / precorrin-3B C17-methyltransferase: cobJ.
- Chlorophyll b <=> Chlorophyllide b. Chlorophyllide b + Phytyl diphosphate <=> Chlorophyll b + Diphosphate (R09067, EC 2.5.1.62). Catalysed by chlorophyll/bacteriochlorophyll a synthase: chlG.
- gamma-L-Glutamyl-L-2-aminobutyrate <=> Ophthalmate. ATP + gamma-L-Glutamyl-L-2-aminobutyrate + Glycine <=> ADP + Orthophosphate + Ophthalmate (R10994, EC 6.3.2.3). Catalysed by glutathione synthase: gshB.
- Acyl-[acyl-carrier protein] <=> Acyl phosphate. Acyl-[acyl-carrier protein] + Orthophosphate <=> Acyl phosphate + Acyl-carrier protein (R12240, EC 2.3.1.274). Catalysed by phosphate acyltransferase: plsX (H8F24_02495).
- Acyl-[acyl-carrier protein] + Malonyl-[acyl-carrier protein] <=> 3-Oxoacyl-[acyl-carrier protein] + CO2 + Acyl-carrier protein (R02768, EC 2.3.1.179). Catalysed by 3-oxoacyl-[acyl-carrier-protein] synthase II: fabF.

Other genes on the map
- apcB (H8F24_01030): allophycocyanin beta subunit [K02093]
- H8F24_01035: phycobilisome linker polypeptide [K02094]
- H8F24_15540: allophycocyanin subunit beta [K02097]
- H8F24_01005: F0F1 ATP synthase subunit A [K02108]
- atpE (H8F24_01000): F-type H+-transporting ATPase subunit c [K02110]
- atpA (H8F24_00980): F-type H+/Na+-transporting ATPase subunit alpha [K02111; EC 7.1.2.2, 7.2.2.1]
- atpD (H8F24_00860): F-type H+/Na+-transporting ATPase subunit beta [K02112; EC 7.1.2.2, 7.2.2.1]
- H8F24_00975: F0F1 ATP synthase subunit gamma [K02115]
- H8F24_10335: heme-copper oxidase subunit III [K02276; EC 7.1.1.9]
- cpcA (H8F24_08600): phycocyanin alpha chain [K02284]
- cpcA (H8F24_08615): phycocyanin alpha chain [K02284]
- H8F24_08625: CpcD/allophycocyanin linker domain-containing protein [K02287]
- petG (H8F24_11160): cytochrome b6-f complex subunit 5 [K02640]
- petM (H8F24_13355): cytochrome b6-f complex subunit 7 [K02643]
- psaK (H8F24_16515): photosystem I subunit X [K02698]
- psbB (H8F24_08705): photosystem II CP47 chlorophyll apoprotein [K02704]
- psbC (H8F24_13310): photosystem II CP43 chlorophyll apoprotein [K02705]
- psbH (H8F24_07705): photosystem II PsbH protein [K02709]
- psbU (H8F24_02240): photosystem II PsbU protein [K02719]
- psbZ (H8F24_06560): photosystem II PsbZ protein [K02724]
- petN (H8F24_16595): cytochrome b6-f complex subunit 8 [K03689]
- mrdA (H8F24_06710): penicillin-binding protein 2 [K05515; EC 3.4.16.4]
- psb27 (H8F24_00370): photosystem II Psb27 protein [K08902]
- psb28 (H8F24_15500): photosystem II 13kDa protein [K08903]

This pathway is Metabolic pathways - Synechococcus sp. CBW1002.
KEGG pathway synz01100

Modules complete in this genome
- Lysine biosynthesis, DAP aminotransferase pathway, aspartate => lysine (M00527)
- Valine/isoleucine biosynthesis, pyruvate => valine / 2-oxobutanoate => isoleucine (M00019)
- Cysteine biosynthesis, serine => cysteine (M00021)
- Ornithine biosynthesis, glutamate => ornithine (M00028)
- De novo purine biosynthesis, PRPP + glutamine => IMP (M00048)
- Adenine ribonucleotide biosynthesis, IMP => ADP,ATP (M00049)
- CMP-KDO biosynthesis, ribulose-5P => CMP-KDO (M00063)
- NAD(P)H:quinone oxidoreductase, chloroplasts and cyanobacteria (M00145)
- Citrate cycle, first carbon oxidation, oxaloacetate => 2-oxoglutarate (M00010)
- Glycolysis, core module involving three-carbon compounds (M00002)
- Pentose phosphate pathway, non-oxidative phase, fructose-6P => ribose-5P (M00007)
- Proline biosynthesis, glutamate => proline (M00015)
- Coenzyme A biosynthesis, pantothenate => CoA (M00120)
- Biotin biosynthesis, pimeloyl-ACP/CoA => biotin (M00123)
- Assimilatory sulfate reduction, sulfate => H2S (M00176)
- Cytochrome c oxidase, prokaryotes (M00155)
- UDP-Glc biosynthesis, Glc => UDP-Glc (M00549)
- Glycine cleavage system (M00621)
- Isoleucine biosynthesis, threonine => 2-oxobutanoate => isoleucine (M00570)
- Pimeloyl-ACP biosynthesis, BioC-BioH pathway, malonyl-ACP => pimeloyl-ACP (M00572)
- F-type ATPase, prokaryotes and chloroplasts (M00157)
- Leucine biosynthesis, 2-oxoisovalerate => 2-oxoisocaproate (M00432)
- Fatty acid biosynthesis, elongation (M00083)
- Photosystem II (M00161)
- Pyruvate oxidation, pyruvate => acetyl-CoA (M00307)
- dTDP-L-Rha biosynthesis, Glc-1P => dTDP-L-Rha (M00793)
- Glycogen biosynthesis, glucose-1P => glycogen/starch (M00854)
- Lipoic acid biosynthesis, plants and bacteria, octanoyl-ACP => dihydrolipoyl-E2/H (M00881)
- UDP-GlcNAc biosynthesis, prokaryotes, Fru-6P => UDP-GlcNAc (M00909)
- UDP-MurNAc biosynthesis, Fru-6P => UDP-MurNAc (M00995)
- PreQ1 biosynthesis, GTP => 7-Aminomethyl-7-deazaguanine (M00988)
- Zeaxanthin biosynthesis, lycopene => beta-carotene => zeaxanthin (M01045)
